One subsystem of KBase model GCF_000067205.1, a genome-scale metabolic model of Bordetella petrii: 10 reactions.
The model file names no subsystems; reactions are grouped by the subsystem or pathway that their identifiers have in BiGG, VMH, KEGG or MetaCyc, so a group may be only a fragment of its pathway.

1. LPS heptose kinase I (LPS core synthesis)
   ATP + heptosyl-heptosyl-kdo2-lipidA => ADP + 4 H+ + phospho-heptosyl-heptosyl-kdo2-lipidA  (cytosol)

2. heptosyltransferase III (LPS core synthesis)
   ADP-L-glycero-D-manno-heptose + phospho-heptosyl-heptosyl-kdo2-lipidA => ADP + heptosyl-phospho-heptosyl-heptosyl-kdo2-lipidA  (cytosol)

3. LPS heptose kinase II (LPS core synthesis)
   ATP + heptosyl-phospho-heptosyl-heptosyl-kdo2-lipidA => ADP + H+ + phospho-heptosyl-phospho-heptosyl-heptosyl-kdo2-lipidA  (cytosol)

4. 3-deoxy-D-manno-octulosonic acid transferase III (LPS core biosynthesis)
   CMP-KDO + phospho-heptosyl-phospho-heptosyl-heptosyl-kdo2-lipidA => CMP + H+ + kdo-phospho-heptosyl-phospho-heptosyl-heptosyl-kdo2-lipidA  (cytosol)

5. rhamnosyltransferase I (LPS core biosynthesis)
   4 H+ + dTDP-rhamnose + kdo-phospho-heptosyl-phospho-heptosyl-heptosyl-kdo2-lipidA => dTDP + inner core oligosaccharide lipid A  (cytosol)

6. glucosyltransferase I (LPS core synthesis)
   UDP-glucose + inner core oligosaccharide lipid A => UDP + 4 H+ + glucosyl-inner core oligosaccharide lipid A  (cytosol)

7. galactosyltransferase I (LPS core synthesis)
   UDP-glucose + glucosyl-inner core oligosaccharide lipid A => UDP + galactosyl-glucosyl-inner core oligosaccharide lipid A  (cytosol)

8. glucosyltransferase II (LPS core synthesis)
   UDP-glucose + galactosyl-glucosyl-inner core oligosaccharide lipid A => UDP + glucosyl-galactosyl-glucosyl-inner core oligosaccharide lipid A  (cytosol)

9. glucosyltransferase III (LPS core synthesis)
   UDP-glucose + glucosyl-galactosyl-glucosyl-inner core oligosaccharide lipid A => UDP + glucosyl-glucosyl-galactosyl-glucosyl-inner core oligosaccharide lipid A  (cytosol)

10. heptosyltransferase IV (LPS core synthesis)
   ADP-L-glycero-D-manno-heptose + glucosyl-glucosyl-galactosyl-glucosyl-inner core oligosaccharide lipid A => ADP + core oligosaccharide lipid A  (cytosol)

Subsystem: Lipopolysaccharide Biosynthesis / Recycling